One subsystem of NparisiiERTm3 (maureencarey/paradigm), a genome-scale metabolic model of an organism or community that the file does not name: 8 reactions and 8 genes.
The model file names no subsystems; reactions are grouped by the subsystem or pathway that their identifiers have in BiGG, VMH, KEGG or MetaCyc, so a group may be only a fragment of its pathway.

1. Thioredoxin reductase (NADPH), EC 1.8.1.9, 1.6.4.5
   H+ + NADPH + Oxidized thioredoxin -> NADP+ + Reduced thioredoxin  (cytoplasm)
   Genes: NEQG_00856-t26_1-p1

2. Glycerol-3-phosphate dehydrogenase (menaquinone-8)
   Glycerol 3-phosphate + Menaquinone 8 -> Dihydroxyacetone phosphate + Menaquinol 8  (cytoplasm)
   Genes: NEQG_00829-t26_1-p1

3. Glycerol-3-phosphate dehydrogenase (ubiquinone-8)
   Glycerol 3-phosphate + Ubiquinone-8 -> Dihydroxyacetone phosphate + Ubiquinol-8  (cytoplasm)
   Genes: NEQG_00829-t26_1-p1

4. Calcium transport via ABC system, EC 3.6.3.8
   ATP [cytoplasm] + Calcium [extracellular] + H2O [cytoplasm] -> ADP [cytoplasm] + Calcium [cytoplasm] + H+ [cytoplasm] + Phosphate [cytoplasm]
   Genes: NEQG_00267-t26_1-p1 or NEQG_01874-t26_1-p1

5. Glycerol-3-phosphate dehydrogenase (demethylmenaquinone-8), EC 1.1.99.5
   2-Demethylmenaquinone 8 + Glycerol 3-phosphate -> 2-Demethylmenaquinol 8 + Dihydroxyacetone phosphate  (cytoplasm)
   Genes: NEQG_00829-t26_1-p1

6. ATP synthase (four protons for one ATP), EC 3.6.3.14
   ADP [cytoplasm] + 4 H+ [extracellular] + Phosphate [cytoplasm] -> ATP [cytoplasm] + H2O [cytoplasm] + 3 H+ [cytoplasm]
   Genes: (NEQG_00862-t26_1-p1 and NEQG_01241-t26_1-p1 and NEQG_02099-t26_1-p1) or (NEQG_00862-t26_1-p1 and NEQG_02099-t26_1-p1) or NEQG_00862-t26_1-p1

7. Inorganic diphosphatase, EC 3.6.1.1
   H2O + Diphosphate -> 2 Phosphate  (cytoplasm)
   Genes: NEQG_02064-t26_1-p1

8. Inorganic pyrophosphatase, EC 3.6.1.1
   H2O + Diphosphate -> 2 Phosphate  (cytoplasm)
   Genes: NEQG_02064-t26_1-p1

Genes: NEQG_00856-t26_1-p1, NEQG_00829-t26_1-p1, NEQG_00267-t26_1-p1, NEQG_01874-t26_1-p1, NEQG_00862-t26_1-p1, NEQG_01241-t26_1-p1, NEQG_02099-t26_1-p1, NEQG_02064-t26_1-p1

Subsystem: Oxidative Phosphorylation